GCA_001025215.1 (dienerlab/2026_strain_course): L-methionine degradation II
Organism: an organism or community that the file does not name
5 reactions and 4 genes.

1. L-methionine methanethiol-lyase (deaminating;2-oxobutanoate-forming) (rxn00456_c0), EC 4.4.1.11
   H2O + L-Methionine => NH3 + MTTL + 2-Oxobutyrate  (cytosol)
   Genes: AP012330_1_453 or AP012330_1_518 or AP012330_1_657

2. Selenomethionine methanethiol-lyase (deaminating) (rxn03263_c0), EC 4.4.1.1
   H2O + Selenomethionine <=> NH3 + 2-Oxobutyrate + Methaneselenol  (cytosol)
   Genes: AP012330_1_453 or AP012330_1_518 or AP012330_1_657 or AP012330_1_700

3. L-methionine methanethiol-lyase (rxn14359_c0), EC 4.4.1.11
   L-Methionine <=> MTTL + 2-Aminobut-2-enoate  (cytosol)
   Genes: AP012330_1_453 or AP012330_1_518 or AP012330_1_657

4. 2-Aminobut-2-enoate aminohydrolase (spontaneous) (rxn14167_c0), EC 4.4.1.1
   H2O + 2-Aminobut-2-enoate => NH3 + 2-Oxobutyrate  (cytosol)
   Genes: AP012330_1_453 or AP012330_1_518 or AP012330_1_657 or AP012330_1_700

5. 2-iminopropanoate deaminase (rxn44493_c0), EC 3.5.99.10
   H2O + 2-iminiopropanoate => Pyruvate + NH3  (cytosol)

Genes: AP012330_1_453, AP012330_1_518, AP012330_1_657, AP012330_1_700